One subsystem of SRR9274770.asm1 (Gibbons-Lab/2021_microbiome_course_data), a genome-scale metabolic model of an organism or community that the file does not name: 20 reactions and 7 genes.
The model file names no subsystems; reactions are grouped by the subsystem or pathway that their identifiers have in BiGG, VMH, KEGG or MetaCyc, so a group may be only a fragment of its pathway.

- Cytidine + DATP -> CMP + DADP + H+ in the cytosol. DATP:cytidine 5'-phosphotransferase (EC 2.7.1.48), encoded by k79_165_16.
- DATP + Uridine -> DADP + H+ + UMP in the cytosol. DATP:uridine 5'-phosphotransferase (EC 2.7.1.48), encoded by k79_165_16.
- DCMP + H2O + H+ -> DUMP + Ammonium in the cytosol. DCMP deaminase (EC 3.5.4.12), encoded by k79_287_8.
- Cytidine + DGTP -> CMP + DGDP + H+ in the cytosol. DGTP:cytidine 5'-phosphotransferase (EC 2.7.1.48), encoded by k79_165_16.
- DGTP + Uridine -> DGDP + H+ + UMP in the cytosol. DGTP:uridine 5'-phosphotransferase (EC 2.7.1.48), encoded by k79_165_16.
- 5,6-dihydrouracil + H2O -> N-Carbamoyl-beta-alanine + H+ in the cytosol. Dihydropyrimidinase (EC 3.5.2.2), encoded by k79_277_66.
- N-Carbamoyl-beta-alanine + H2O + 2 H+ -> Beta-Alanine + CO2 + Ammonium in the cytosol. Beta-ureidopropionase (EC 3.5.1.6), encoded by k79_284_8.
- Cytidine + DTTP -> CMP + DTDP + H+ in the cytosol. DTTP:cytidine 5'-phosphotransferase (EC 2.7.1.48), encoded by k79_165_16.
- DTTP + Uridine -> DTDP + H+ + UMP in the cytosol. DTTP:uridine 5'-phosphotransferase (EC 2.7.1.48), encoded by k79_165_16.
- CTP + Reduced FMN -> DCTP + FMN C17H19N4O9P + H2O in the cytosol. RNTR3_2, encoded by k79_72_41.
- Cytidine + DCTP -> CMP + DCDP + H+ in the cytosol. DCTP:cytidine 5'-phosphotransferase (EC 2.7.1.48), encoded by k79_165_16.
- DCTP + Uridine -> DCDP + H+ + UMP in the cytosol. DCTP:uridine 5'-phosphotransferase (EC 2.7.1.48), encoded by k79_165_16.
- Reduced FMN + UTP -> DUTP + FMN C17H19N4O9P + H2O in the cytosol. RNTR4_2, encoded by k79_72_41.
- Cytidine + DUTP <-> CMP + DUDP + H+ in the cytosol. DUTP:cytidine 5'-phosphotransferase (EC 2.7.1.48), encoded by k79_165_16.
- DUTP + Uridine -> DUDP + H+ + UMP in the cytosol. DUTP:uridine 5'-phosphotransferase (EC 2.7.1.48), encoded by k79_165_16.
- Cytidine + UTP -> CMP + H+ + UDP in the cytosol. UTP:cytidine 5'-phosphotransferase (EC 2.7.1.48), encoded by k79_165_16.
- Uridine + UTP -> H+ + UDP + UMP in the cytosol. UTP:uridine 5'-phosphotransferase (EC 2.7.1.48), encoded by k79_165_16.
- Cytidine + ITP -> CMP + H+ + IDP in the cytosol. ITP:cytidine 5'-phosphotransferase (EC 2.7.1.48), encoded by k79_165_16 or k79_234_39.
- H+ + IDP + Phosphoenolpyruvate -> ITP + Pyruvate in the cytosol. Pyruvate kinase(5) (EC 2.7.1.40), encoded by k79_156_25.
- ITP + Uridine -> H+ + IDP + UMP in the cytosol. Uridine kinase (ITP:Uridine) (EC 2.7.1.48), encoded by k79_165_16 or k79_234_39.

Subsystem: Pyrimidine metabolism